Amino acids and related molecules in an organism or community that the file does not name
Subsystem of SRR9222184.asm1 (Gibbons-Lab/2021_microbiome_course_data), a genome-scale metabolic model of an organism or community that the file does not name. It holds 12 reactions and 7 genes.
The model file names no subsystems; reactions are grouped by the subsystem or pathway that their identifiers have in BiGG, VMH, KEGG or MetaCyc, so a group may be only a fragment of its pathway.

1. Tetrahydrodipicolinate acetyltransferase (APATi), EC 2.3.1.-, 2.3.1.89
   Acetyl-CoA + H2O + 2,3,4,5-Tetrahydrodipicolinate <-> N Acetyl L 2 amino 6 oxopimelate + CoA  (cytosol)
   Genes: k79_91_12

2. Acetyl L L diaminopimelate aminotransferase (APTA1i)
   N Acetyl L 2 amino 6 oxopimelate + L-Glutamate -> N6 Acetyl LL 2 6 diaminopimelate + 2-Oxoglutarate  (cytosol)
   Genes: k79_96_39

3. N6 acetyl LL 2 6 diaminoheptanedioate amidohydrolase (ADPDA)
   N6 Acetyl LL 2 6 diaminopimelate + H2O <-> LL-2,6-Diaminoheptanedioate + Acetate  (cytosol)
   Genes: k79_50_99

4. 3 hydroxyisobutyrate dehydrogenase (HIBD)
   3-Hydroxy-2-methylpropanoate + NAD+ -> 2-Methyl-3-oxopropanoate + H+ + NADH  (cytosol)
   Genes: k79_101_26

5. Imidazole glycerol 3 phosphate synthase (IG3PS_1), EC 2.4.2.-, 4.1.3.-
   L-Glutamine + 5-[(5-phospho-1-deoxyribulos-1-ylamino)methylideneamino]-1-(5-phosphoribosyl)imidazole-4-carboxamide -> 5-Amino-1-(5-Phospho-D-ribosyl)imidazole-4-carboxamide + D-erythro-1-(Imidazol-4-yl)glycerol 3-phosphate + L-Glutamate + H+  (cytosol)

6. Imidazoleglycerol phosphate dehydratase (IGPDH_1), EC 4.2.1.19
   D-erythro-1-(Imidazol-4-yl)glycerol 3-phosphate -> H2O + 3-(Imidazol-4-yl)-2-oxopropyl phosphate  (cytosol)

7. Imidazolonepropionase (IZPN_1), EC 3.5.2.7
   4-Imidazolone-5-propanoate + H2O -> N-Formimidoyl-L-glutamate  (cytosol)
   Genes: k79_111_27

8. Sulfinoalanine decarboxylase (SALADC2), EC 4.1.1.15, 4.1.1.29
   L-Cysteate + H+ -> CO2 + Taurine  (cytosol)

9. L methionine R oxide reductase  trdrd (METSR_R1)
   L methionine R oxide + Reduced thioredoxin -> H2O + L-Methionine + Oxidized thioredoxin  (cytosol)
   Genes: k79_61_1

10. L methionine R oxide  H2O2 (METSR_R2)
   Hydrogen peroxide + L-Methionine -> H2O + L methionine R oxide  (cytosol)
   Genes: k79_61_1

11. L methionine S oxide reductase  H2O2 (METSR_S2)
   Hydrogen peroxide + L-Methionine -> H2O + L Methionine S oxide  (cytosol)
   Genes: k79_85_119

12. L methionine S oxide reductase  trdrd (METSR_S1), EC 1.8.4.13, 1.8.4.14
   L Methionine S oxide + Reduced thioredoxin -> H2O + L-Methionine + Oxidized thioredoxin  (cytosol)
   Genes: k79_61_1 or k79_85_119